Path2Models BMID000000140693: Caprolactam degradation
Organism: Roseiflexus sp. (strain RS-1)
2 reactions and 1 gene.
The model assigns no subsystems; reactions are grouped by the KEGG pathway of their KEGG reaction, so a group may be only a fragment of its pathway. Arrows are two-way because the pipeline did not curate directions.

- H2O + hexano-6-lactone ⇌ H(+) + 6-hydroxyhexanoate in the intracellular. epsilon-Caprolactone lactonohydrolase (EC 3.1.1.-, 3.1.1.17), encoded by RoseRS_2498. KEGG R03751.
- H(+) + NADH(2-) + 3-oxoadipyl-CoA(5-) ⇌ 3-hydroxyadipyl-CoA + NAD(+) in the intracellular. (S)-3-hydroxyacyl-CoA:NAD+ oxidoreductase (EC 1.1.1.157, 1.1.1.35), no gene assigned. KEGG R06941.